Valine, leucine and isoleucine biosynthesis in Moorella thermoacetica (strain ATCC 39073)
Subsystem of Path2Models BMID000000141240, a genome-scale metabolic model of Moorella thermoacetica (strain ATCC 39073). It holds 24 reactions and 21 genes.
The model assigns no subsystems; reactions are grouped by the KEGG pathway of their KEGG reaction, so a group may be only a fragment of its pathway. Arrows are two-way because the pipeline did not curate directions.

- H2O + citraconate(2-) <=> D-erythro-3-methylmalate(2-) in the intracellular. R03898 (EC 4.2.1.35), encoded by Moth_2253 or Moth_2254.
- NADH(2-) + CO(2) + 2-oxobutanoate <=> D-erythro-3-methylmalate(2-) + NAD(+) in the intracellular. (2R,3S)-3-methylmalate:NAD+ oxidoreductase (EC 1.1.1.85, 1.1.1.n5), encoded by Moth_2252.
- H(+) + NADH(2-) + (2S)-2-isopropyl-3-oxosuccinate(2-) <=> NAD(+) + (2R,3S)-3-isopropylmalate(2-) in the intracellular. 3-Isopropylmalate:NAD+ oxidoreductase (EC 1.1.1.85), encoded by Moth_2252 or MetaCyc_GH0A_2333_MONOMER.
- (2R,3S)-3-isopropylmalate(2-) <=> 2-isopropylmaleate(2-) + H2O in the intracellular. 3-Isopropylmalate hydro-lyase (EC 4.2.1.33), encoded by Moth_2253 or Moth_2254 or MetaCyc_GH0A_2334_MONOMER or MetaCyc_GH0A_2335_MONOMER.
- (2S)-2-isopropylmalate(2-) <=> 2-isopropylmaleate(2-) + H2O in the intracellular. 2-Isopropylmalate hydro-lyase (EC 4.2.1.33), encoded by Moth_2253 or Moth_2254 or MetaCyc_GH0A_2334_MONOMER or MetaCyc_GH0A_2335_MONOMER.
- H(+) + NADH(2-) + NH4(+) + 4-methyl-2-oxopentanoate <=> L-leucine zwitterion + H2O + NAD(+) in the intracellular. L-leucine:NAD+ oxidoreductase (deaminating) (EC 1.4.1.9), encoded by Moth_2260.
- 4-methyl-2-oxopentanoate + L-glutamate <=> L-leucine zwitterion + 2-oxoglutarate in the intracellular. L-Leucine:2-oxoglutarate aminotransferase (EC 2.6.1.42, 2.6.1.6, 2.6.1.67), encoded by Moth_2260 or MetaCyc_GH0A_2341_MONOMER.
- 3-methyl-2-oxobutanoate + L-glutamate <=> L-valine zwitterion + 2-oxoglutarate in the intracellular. L-Valine:2-oxoglutarate aminotransferase (EC 2.6.1.42, 2.6.1.6), encoded by Moth_2260 or MetaCyc_GH0A_2341_MONOMER.
- 2-oxoglutarate + L-isoleucine zwitterion <=> (S)-3-methyl-2-oxovalerate + L-glutamate in the intracellular. L-Isoleucine:2-oxoglutarate aminotransferase (EC 2.6.1.42, 2.6.1.67), encoded by Moth_2260 or MetaCyc_GH0A_2341_MONOMER.
- H2O + (S)-3-methyl-2-oxovalerate <=> (2R,3R)-2,3-dihydroxy-3-methylpentanoate in the intracellular. (R)-2,3-Dihydroxy-3-methylpentanoate hydro-lyase (EC 4.2.1.9), encoded by Moth_2259 or MetaCyc_GH0A_2340_MONOMER.
- H(+) + (R)-3-hydroxy-3-methyl-2-oxopentanoate + NADPH <=> (2R,3R)-2,3-dihydroxy-3-methylpentanoate + NADP(+) in the intracellular. (R)-2,3-Dihydroxy-3-methylpentanoate:NADP+ oxidoreductase (isomerizing) (EC 1.1.1.86), encoded by Moth_1350.
- H(+) + 3-hydroxy-3-methyl-2-oxobutanoate + NADPH <=> NADP(+) + 2,3-dihydroxy-3-methylbutanoate in the intracellular. (R)-2,3-Dihydroxy-3-methylbutanoate:NADP+ oxidoreductase (isomerizing) (EC 1.1.1.86), encoded by Moth_1350.
- 2,3-dihydroxy-3-methylbutanoate <=> H2O + 3-methyl-2-oxobutanoate in the intracellular. 2,3-Dihydroxy-3-methylbutanoate hydro-lyase (EC 4.2.1.9), encoded by Moth_2259 or MetaCyc_GH0A_2340_MONOMER.
- H2O + acetyl-CoA(4-) + 3-methyl-2-oxobutanoate <=> H(+) + CoA + (2S)-2-isopropylmalate(2-) in the intracellular. acetyl-CoA:3-methyl-2-oxobutanoate C-acetyltransferase (thioester-hydrolysing, carboxymethyl-forming) (EC 2.3.3.13, 4.1.3.12), encoded by Moth_2251 or Moth_2255 or MetaCyc_GH0A_2332_MONOMER or MetaCyc_GH0A_2336_MONOMER.
- 3-methyl-2-oxobutanoate + L-alanine zwitterion <=> L-valine zwitterion + pyruvate in the intracellular. L-Valine:pyruvate aminotransferase (EC 2.6.1.66), encoded by Moth_2260.
- H(+) + 2-oxobutanoate + pyruvate <=> (S)-2-hydroxy-2-ethyl-3-oxobutanoate + CO(2) in the intracellular. pyruvate:2-oxobutanoate acetaldehydetransferase (decarboxylating) (EC 2.2.1.6, 4.1.3.18), encoded by Moth_2256 or Moth_2257 or Moth_2258 or MetaCyc_GH0A_2337_MONOMER or MetaCyc_GH0A_2338_MONOMER or MetaCyc_GH0A_2339_MONOMER.
- (S)-2-hydroxy-2-ethyl-3-oxobutanoate <=> (R)-3-hydroxy-3-methyl-2-oxopentanoate in the intracellular. (S)-2-Aceto-2-hydroxybutanoate:NADP+ oxidoreductase (isomerizing) (EC 1.1.1.86, 5.4.99.3), encoded by Moth_1350.
- H(+) + 2 pyruvate <=> CO(2) + 2-acetyllactate in the intracellular. pyruvate:pyruvate acetaldehydetransferase (decarboxylating) (EC 2.2.1.6, 4.1.3.18), encoded by Moth_2256 or Moth_2257 or Moth_2258 or MetaCyc_GH0A_2337_MONOMER or MetaCyc_GH0A_2338_MONOMER or MetaCyc_GH0A_2339_MONOMER.
- 3-hydroxy-3-methyl-2-oxobutanoate <=> 2-acetyllactate in the intracellular. 2-Acetolactate methylmutase (EC 1.1.1.86, 5.4.99.3), encoded by Moth_1350.
- H(+) + (2S)-2-isopropyl-3-oxosuccinate(2-) <=> CO(2) + 4-methyl-2-oxopentanoate in the intracellular. R01652 (EC 1.1.1.85), encoded by Moth_2252.
- H(+) + NADH(2-) + NH4(+) + 3-methyl-2-oxobutanoate <=> L-valine zwitterion + H2O + NAD(+) in the intracellular. L-Valine:NAD+ oxidoreductase(deaminating) (EC 1.4.1.23, 1.4.1.9), encoded by Moth_2260.
- H2O + L-isoleucine zwitterion + NAD(+) <=> H(+) + NADH(2-) + NH4(+) + (S)-3-methyl-2-oxovalerate in the intracellular. L-Isoleucine:NAD+ oxidoreductase(deaminating) (EC 1.4.1.9), encoded by Moth_2260.
- NH4(+) + 2-oxobutanoate <=> L-threonine zwitterion in the intracellular. L-threonine ammonia-lyase (2-oxobutanoate-forming) (EC 4.3.1.19), no gene assigned.
- H2O + citraconate(2-) <=> D-citramalate(2-) in the intracellular. (R)-2-Methylmalate hydro-lyase (EC 4.2.1.35), encoded by Moth_2253 or Moth_2254.

Genes: Moth_2260, MetaCyc_GH0A_2341_MONOMER, Moth_2253, Moth_2254, Moth_2252, Moth_1350, MetaCyc_GH0A_2334_MONOMER, MetaCyc_GH0A_2335_MONOMER, MetaCyc_GH0A_2333_MONOMER, Moth_2251, Moth_2255, MetaCyc_GH0A_2332_MONOMER, MetaCyc_GH0A_2336_MONOMER, Moth_2259, MetaCyc_GH0A_2340_MONOMER, Moth_2256, Moth_2257, Moth_2258, MetaCyc_GH0A_2337_MONOMER, MetaCyc_GH0A_2338_MONOMER, MetaCyc_GH0A_2339_MONOMER